Purine and Pyrimidine Biosynthesis in an organism or community that the file does not name
Subsystem of E. coli iJR904 (bioasp/meneco-pp), a genome-scale metabolic model of an organism or community that the file does not name. It holds 21 reactions.
The model file names no subsystems; reactions are grouped by the subsystem or pathway that their identifiers have in BiGG, VMH, KEGG or MetaCyc, so a group may be only a fragment of its pathway.

reaction | equation | compartment | EC | gene rule | PMID
Phosphoribosylaminoimidazolecarboxamide formyltransferase | 10-Formyltetrahydrofolate + 5-Amino-1-(5-Phospho-D-ribosyl)imidazole-4-carboxamide <=> 5,6,7,8-Tetrahydrofolate + 5-Formamido-1-(5-phospho-D-ribosyl)imidazole-4-carboxamide | cytosol | 2.1.2.3 | - | -
IMP cyclohydrolase | H2O + IMP C10H11N4O8P <=> 5-Formamido-1-(5-phospho-D-ribosyl)imidazole-4-carboxamide | cytosol | 2.1.2.3, 3.5.4.10 | - | -
Aspartate carbamoyltransferase | asp-L + Carbamoyl phosphate => H+ + Phosphate + N-Carbamoyl-L-aspartate | cytosol | 2.1.3.2 | - | -
Dihydroorotase | (S)-Dihydroorotate + H2O <=> H+ + N-Carbamoyl-L-aspartate | cytosol | 3.5.2.3 | - | -
Dihydoorotic acid dehydrogenase (quinone8) | (S)-Dihydroorotate + Ubiquinone-8 => Orotate C5H3N2O4 + Ubiquinol-8 | cytosol | - | - | -
Orotate phosphoribosyltransferase | Orotidine 5'-phosphate + Diphosphate <=> Orotate C5H3N2O4 + 5-Phospho-alpha-D-ribose 1-diphosphate | cytosol | 2.4.2.10 | - | -
Glutamine phosphoribosyldiphosphate amidotransferase | gln-L + H2O + 5-Phospho-alpha-D-ribose 1-diphosphate => glu-L + Diphosphate + 5-Phospho-beta-D-ribosylamine | cytosol | 2.4.2.14 | - | -
Phosphoribosylglycinamide synthase | ATP C10H12N5O13P3 + Glycine + 5-Phospho-beta-D-ribosylamine <=> ADP C10H12N5O10P2 + H+ + N1-(5-Phospho-D-ribosyl)glycinamide + Phosphate | cytosol | 6.3.4.13 | - | -
GAR transformylase-T | ATP C10H12N5O13P3 + Formate + N1-(5-Phospho-D-ribosyl)glycinamide => N2-Formyl-N1-(5-phospho-D-ribosyl)glycinamide + ADP C10H12N5O10P2 + H+ + Phosphate | cytosol | 2.1.2, 2.1.2.- | - | -
Phosphoribosylformylglycinamidine synthase | ATP C10H12N5O13P3 + N2-Formyl-N1-(5-phospho-D-ribosyl)glycinamide + gln-L + H2O => ADP C10H12N5O10P2 + H+ + glu-L + Phosphate + 2-(Formamido)-N1-(5-phospho-D-ribosyl)acetamidine | cytosol | 6.3.5.3 | - | -
Phosphoribosylaminoimidazole synthase | ATP C10H12N5O13P3 + 2-(Formamido)-N1-(5-phospho-D-ribosyl)acetamidine => ADP C10H12N5O10P2 + 2 H+ + Phosphate + 5-amino-1-(5-phospho-D-ribosyl)imidazole | cytosol | 6.3.3.1 | - | -
Phosphoribosylaminoimidazole carboxylase | 5-amino-1-(5-phospho-D-ribosyl)imidazole + ATP C10H12N5O13P3 + Bicarbonate => ADP C10H12N5O10P2 + H+ + Phosphate + 5-phosphoribosyl-5-carboxyaminoimidazole | cytosol | 6.3.4.18 | - | -
Dihydroorotic acid (menaquinone-8) | (S)-Dihydroorotate + Menaquinone 8 => Menaquinol 8 + Orotate C5H3N2O4 | cytosol | - | - | -
Orotidine-5'-phosphate decarboxylase | H+ + Orotidine 5'-phosphate => CO2 + UMP C9H11N2O9P | cytosol | 4.1.1.23 | - | -
Phosphoribosylaminoimidazolesuccinocarboxamide synthase | 5-amino-1-(5-phospho-D-ribosyl)imidazole-4-carboxylate + asp-L + ATP C10H12N5O13P3 => ADP C10H12N5O10P2 + H+ + Phosphate + (S)-2-[5-Amino-1-(5-phospho-D-ribosyl)imidazole-4-carboxamido]succinate | cytosol | 6.3.2.6 | - | -
Adenylsuccinate lyase | N6-(1,2-Dicarboxyethyl)-AMP <=> Fumarate + AMP C10H12N5O7P | cytosol | 4.3.2.2 | - | -
Fumarate dependent DHORD | (S)-Dihydroorotate + Fumarate => Succinate + Orotate C5H3N2O4 | cytosol | 1.3.98.1 | - | -
Adenylosuccinate synthase | asp-L + GTP C10H12N5O14P3 + IMP C10H11N4O8P => 2 H+ + Phosphate + N6-(1,2-Dicarboxyethyl)-AMP + GDP C10H12N5O11P2 | cytosol | 6.3.4.4 | - | -
GMP reductase | GMP C10H12N5O8P + 2 H+ + NADPH => IMP C10H11N4O8P + NADP+ + Ammonium | cytosol | 1.7.1.7 | - | -
IMP dehydrogenase | H2O + IMP C10H11N4O8P + NAD+ => H+ + Xanthosine 5'-phosphate + NADH | cytosol | 1.1.1.205 | - | -
GMP synthase | ATP C10H12N5O13P3 + gln-L + H2O + Xanthosine 5'-phosphate => 2 H+ + GMP C10H12N5O8P + glu-L + Diphosphate + AMP C10H12N5O7P | cytosol | 6.3.5.2 | - | -